Propanoate metabolism in [Clostridium] sp. CAG:217 / Clostridiales bacterium CIM:MAG 317 1 (metagenomic species pangenome msp_0285)
Subsystem of Gut microbiome atlas model msp_0285, a genome-scale metabolic model of [Clostridium] sp. CAG:217 / Clostridiales bacterium CIM:MAG 317 1 (metagenomic species pangenome msp_0285). It holds 15 reactions.
The model file names no subsystems; reactions are grouped by the subsystem or pathway that their identifiers have in BiGG, VMH, KEGG or MetaCyc, so a group may be only a fragment of its pathway.

1. 3-Oxopropanoate:NADP+ oxidoreductase (decarboxylating, (rxn00532), EC 1.2.1.18
   NADP + CoA + 3-Oxopropanoate → NADPH + H+ + Malonyl-CoA  (cytosol)

2. Malonyl-CoA:pyruvate carboxyltransferase (rxn00258), EC 2.1.3.1
   Pyruvate + Malonyl-CoA ⇌ Acetyl-CoA + Oxaloacetate  (cytosol)

3. Acetoacetyl-CoA:acetate CoA-transferase (rxn00990), EC 2.8.3.8
   Acetate + Acetoacetyl-CoA ⇌ Acetyl-CoA + Acetoacetate  (cytosol)

4. 2-Methylcitrate oxaloacetate-lyase (rxn00679), EC 2.3.3.5, 4.1.3.31
   H2O + Oxaloacetate + Propionyl-CoA → CoA + H+ + 2-Methylcitrate  (cytosol)

5. 2-Hydroxybutane-1,2,3-tricarboxylate hydro-lyase (rxn03060), EC 4.2.1.79
   2-Methylcitrate ⇌ H2O + cis-2-Methylaconitate  (cytosol)

6. 2-Hydroxybutyrate:NAD+ oxidoreductase (rxn00741), EC 1.1.1.27
   NADH + H+ + 2-Oxobutyrate → NAD + 2-Hydroxybutyrate  (cytosol)

7. Glycerone-phosphate phospho-lyase (rxn00748), EC 4.2.3.3
   Glycerone-phosphate → Phosphate + H+ + 2-Oxopropanal  (cytosol)

8. Propane-1,2-diol:NAD+ oxidoreductase (rxn01615), EC 1.1.1.77
   NADH + H+ + L-Lactaldehyde → NAD + 1,2-Propanediol  (cytosol)

9. Propane-1,3-diol:NAD+ 1-oxidoreductase (rxn01710), EC 1.1.1.202
   NADH + H+ + Propanal → NAD + Optal  (cytosol)

10. 3-Oxopropanoate:NAD+ oxidoreductase (decarboxylating, (rxn02424), EC 1.2.1.18
   NAD + CoA + 3-Oxo-2-methylpropanoate → NADH + H+ + L-methylmalonyl-CoA  (cytosol)

11. Acetyl-CoA:formate C-acetyltransferase (rxn04794), EC 2.3.1.54
   CoA + 2-Oxobutyrate → Formate + Propionyl-CoA  (cytosol)

12. acetyl-CoA:phosphate acetyltransferase (rxn00670), EC 2.3.1.8
   Phosphate + H+ + Propionyl-CoA ⇌ CoA + Propionyl phosphate  (cytosol)

13. ATP:acetate phosphotransferase (rxn00985), EC 2.7.2.1, 2.7.2.15
   ADP + Propionyl phosphate → ATP + H+ + Propionate  (cytosol)

14. Acetyl-CoA:propanoate CoA-transferase (rxn01056), EC 2.8.3.1
   Propionate + Lactoyl-CoA ⇌ Propionyl-CoA + L-Lactate  (cytosol)

15. 2-oxobutanoate:ferredoxin 2-oxidoreductase (CoA-propanoylating) (rxn14178), EC 1.2.7.1, 1.2.7.2
   CoA + 2-Oxobutyrate + 2 Oxidizedferredoxin ⇌ CO2 + 2 H+ + Propionyl-CoA + 2 Reducedferredoxin  (cytosol)